NT5013 (franciscozorrilla/melanie_screen_GEMs): Purine and Pyrimidine Biosynthesis
Organism: an organism or community that the file does not name
21 reactions and 21 genes.
The model file names no subsystems; reactions are grouped by the subsystem or pathway that their identifiers have in BiGG, VMH, KEGG or MetaCyc, so a group may be only a fragment of its pathway.

reaction | equation | compartment | EC | gene rule | PMID
ADSS: Adenylosuccinate synthase | L-Aspartate + GTP + IMP => N6-(1,2-Dicarboxyethyl)-AMP + GDP + 2 H+ + Phosphate | cytosol | 6.3.4.4 | NZ_CABKNR010000013_1_182 | -
ADSL1r: Adenylsuccinate lyase | N6-(1,2-Dicarboxyethyl)-AMP <=> AMP + Fumarate | cytosol | 4.3.2.2 | NZ_CABKNR010000013_1_183 | -
ADSL2r: Adenylosuccinate lyase | (S)-2-[5-Amino-1-(5-phospho-D-ribosyl)imidazole-4-carboxamido]succinate <=> 5-Amino-1-(5-Phospho-D-ribosyl)imidazole-4-carboxamide + Fumarate | cytosol | 4.3.2.2 | NZ_CABKNR010000013_1_183 | -
AICART: Phosphoribosylaminoimidazolecarboxamide formyltransferase | 10-Formyltetrahydrofolate + 5-Amino-1-(5-Phospho-D-ribosyl)imidazole-4-carboxamide <=> 5-Formamido-1-(5-phospho-D-ribosyl)imidazole-4-carboxamide + 5,6,7,8-Tetrahydrofolate | cytosol | 2.1.2.3 | NZ_CABKNR010000011_1_479 | -
IMPC: IMP cyclohydrolase | H2O + IMP <=> 5-Formamido-1-(5-phospho-D-ribosyl)imidazole-4-carboxamide | cytosol | 3.5.4.10 | NZ_CABKNR010000011_1_479 | -
GARFT: Phosphoribosylglycinamide formyltransferase | 10-Formyltetrahydrofolate + N1-(5-Phospho-D-ribosyl)glycinamide <=> N2-Formyl-N1-(5-phospho-D-ribosyl)glycinamide + H+ + 5,6,7,8-Tetrahydrofolate | cytosol | 2.1.2.2 | NZ_CABKNR010000013_1_21 | -
PRFGS: Phosphoribosylformylglycinamidine synthase | ATP + N2-Formyl-N1-(5-phospho-D-ribosyl)glycinamide + L-Glutamine + H2O => ADP + 2-(Formamido)-N1-(5-phospho-D-ribosyl)acetamidine + L-Glutamate + H+ + Phosphate | cytosol | 6.3.5.3 | NZ_CABKNR010000011_1_384 | -
PRAIS: Phosphoribosylaminoimidazole synthase | ATP + 2-(Formamido)-N1-(5-phospho-D-ribosyl)acetamidine => ADP + 5-amino-1-(5-phospho-D-ribosyl)imidazole + 2 H+ + Phosphate | cytosol | 6.3.3.1 | NZ_CABKNR010000013_1_22 | -
ASPCT: Aspartate carbamoyltransferase | L-Aspartate + Carbamoyl phosphate => N-Carbamoyl-L-aspartate + H+ + Phosphate | cytosol | 2.1.3.2 | NZ_CABKNR010000011_1_232 and NZ_CABKNR010000011_1_233 | -
DHORTS: Dihydroorotase | (S)-Dihydroorotate + H2O <=> N-Carbamoyl-L-aspartate + H+ | cytosol | 3.5.2.3 | NZ_CABKNR010000013_1_150 | -
CTPS2: CTP synthase (glutamine) | ATP + L-Glutamine + H2O + UTP => ADP + CTP + L-Glutamate + 2 H+ + Phosphate | cytosol | 6.3.4.2 | NZ_CABKNR010000011_1_962 | -
DHORD5: Dihydroorotic acid (menaquinone-8) | (S)-Dihydroorotate + Menaquinone 8 => Menaquinol 8 + Orotate | cytosol | - | NZ_CABKNR010000013_1_147 | -
ORPT: Orotate phosphoribosyltransferase | Orotidine 5'-phosphate + Diphosphate <=> Orotate + 5-Phospho-alpha-D-ribose 1-diphosphate | cytosol | 2.4.2.10 | NZ_CABKNR010000013_1_25 | -
GLUPRT: Glutamine phosphoribosyldiphosphate amidotransferase | L-Glutamine + H2O + 5-Phospho-alpha-D-ribose 1-diphosphate => L-Glutamate + Diphosphate + 5-Phospho-beta-D-ribosylamine | cytosol | 2.4.2.14 | NZ_CABKNR010000011_1_631 or NZ_CABKNR010000013_1_184 | -
PRAGSr: Phosphoribosylglycinamide synthase | ATP + Glycine + 5-Phospho-beta-D-ribosylamine <=> ADP + N1-(5-Phospho-D-ribosyl)glycinamide + H+ + Phosphate | cytosol | 6.3.4.13 | NZ_CABKNR010000013_1_20 | -
DHORDi: Dihydoorotic acid dehydrogenase  irreversible | (S)-Dihydroorotate + O2 => Hydrogen peroxide + Orotate | cytosol | 1.3.99.11 | NZ_CABKNR010000013_1_147 and NZ_CABKNR010000013_1_148 | -
IMPD: IMP dehydrogenase | H2O + IMP + Nicotinamide adenine dinucleotide => H+ + Nicotinamide adenine dinucleotide - reduced + Xanthosine 5'-phosphate | cytosol | 1.1.1.205 | NZ_CABKNR010000011_1_604 | -
GMPS2: GMP synthase | ATP + L-Glutamine + H2O + Xanthosine 5'-phosphate => AMP + L-Glutamate + GMP + 2 H+ + Diphosphate | cytosol | 6.3.5.2 | NZ_CABKNR010000011_1_1059 | -
GK2: Guanylate kinase  GMPdATP | DATP + GMP <=> DADP + GDP | cytosol | 2.7.4.8 | NZ_CABKNR010000016_1_94 | -
OMPDC: Orotidine-5'-phosphate decarboxylase | H+ + Orotidine 5'-phosphate => CO2 + UMP | cytosol | 4.1.1.23 | NZ_CABKNR010000013_1_149 | -
PRASCSi: Phosphoribosylaminoimidazolesuccinocarboxamide synthase | 5-amino-1-(5-phospho-D-ribosyl)imidazole-4-carboxylate + L-Aspartate + ATP => (S)-2-[5-Amino-1-(5-phospho-D-ribosyl)imidazole-4-carboxamido]succinate + ADP + H+ + Phosphate | cytosol | 6.3.2.6 | NZ_CABKNR010000013_1_185 | -

Genes: NZ_CABKNR010000013_1_183, NZ_CABKNR010000013_1_182, NZ_CABKNR010000011_1_479, NZ_CABKNR010000011_1_232, NZ_CABKNR010000011_1_233, NZ_CABKNR010000011_1_962, NZ_CABKNR010000013_1_147, NZ_CABKNR010000013_1_148, NZ_CABKNR010000013_1_150, NZ_CABKNR010000013_1_21, NZ_CABKNR010000016_1_94, NZ_CABKNR010000011_1_631, NZ_CABKNR010000013_1_184, NZ_CABKNR010000011_1_1059, NZ_CABKNR010000011_1_604, NZ_CABKNR010000013_1_149, NZ_CABKNR010000013_1_25, NZ_CABKNR010000013_1_20, NZ_CABKNR010000013_1_22, NZ_CABKNR010000013_1_185, NZ_CABKNR010000011_1_384